One subsystem of BC07_30 (blhansen/GEM_method_review), a genome-scale metabolic model of an organism or community that the file does not name: 5 reactions and 1 gene.
The model file names no subsystems; reactions are grouped by the subsystem or pathway that their identifiers have in BiGG, VMH, KEGG or MetaCyc, so a group may be only a fragment of its pathway.

1. demethylation of AM9 to AM4N9 in hepatocytes
   S-adenosyl-L-homocysteine + AM9 (cyclosporine) + H+ => AM4N9 (cyclosporine) + S-adenosyl-L-methionine  (cytoplasm)

2. efflux of AM4N9-cyclosporine into hepatic vein
   AM4N9 (cyclosporine) [cytoplasm] <=> AM4N9 (cyclosporine) [extracellular space]

3. efflux of AM9 (cyclosporine) into portal blood
   AM9 (cyclosporine) [cytoplasm] <=> AM9 (cyclosporine) [extracellular space]

4. uptake of torasemide into hepatocytes via OAT1
   2-oxoglutarate(2-) [cytoplasm] + sodium(1+) [extracellular space] + Torasemide [extracellular space] <=> 2-oxoglutarate(2-) [extracellular space] + sodium(1+) [cytoplasm] + Torasemide [cytoplasm]
   Genes: HGNC:10970

5. uptake of torasemide into enterocytes via diffusion
   Torasemide [extracellular space] <=> Torasemide [cytoplasm]

Subsystem: Drug metabolism